incomplete reductive TCA cycle in Clostridium sp.
Subsystem of Generated by homology with MetaCyc database (JunGeng/Microbiota-D3), a genome-scale metabolic model of Clostridium sp.. It holds 3 reactions and 5 genes.

1. fumarase;fumarate hydratase;fumarase C;fumarase A;fumarase B (FUMHYDR-RXN), EC 4.2.1.2
   (S)-malate ⇌ fumarate + H2O  (system)
   Genes: WP_044945526.1

2. pyruvate synthase;pyruvate:ferredoxin oxidoreductase;pyruvate ferredoxin oxidoreductase;pyruvate-ferredoxin oxidoreductase (PYRUFLAVREDUCT-RXN), EC 1.2.7.1
   CoA + 2 Oxidized-ferredoxins + pyruvate ⇌ acetyl-CoA + CO2 + H+ + 2 Reduced-ferredoxins  (system)
   Genes: WP_008402650.1 or WP_008402653.1 or WP_008402654.1

3. pyruvate carboxylase (PYRUVATE-CARBOXYLASE-RXN), EC 6.4.1.1
   ATP + hydrogencarbonate + pyruvate → ADP + oxaloacetate + H+ + phosphate  (system)
   Genes: WP_008400767.1

Genes: WP_044945526.1, WP_008402650.1, WP_008402653.1, WP_008402654.1, WP_008400767.1